Organism: Bos taurus
Category: Metabolite Pathway / Metabolic
Propagated by homology from SMP0034691

## Reactions and transport
1. NADH + Dihydroxyacetone phosphate + Hydrogen Ion => NAD + Glycerol 3-phosphate; enzyme: Glycerol-3-phosphate dehydrogenase [NAD(+)], cytoplasmic (GPD1)
2. Eicosadienoyl-CoA + Glycerol 3-phosphate => Coenzyme A + LPA(20:2(11Z,14Z)/0:0); enzyme: Dihydroxyacetone phosphate acyltransferase (GNPAT)
3. Transport: LPA(20:2(11Z,14Z)/0:0) [Mitochondrial Outer Membrane] => LPA(20:2(11Z,14Z)/0:0) [Endoplasmic Reticulum Membrane]
4. Meadoyl-CoA + LPA(20:2(11Z,14Z)/0:0) => Coenzyme A + PA(20:2(11Z,14Z)/20:3(5Z,8Z,11Z)); enzyme: 1-acyl-sn-glycerol-3-phosphate acyltransferase alpha (AGPAT1)
5. Water + PA(20:2(11Z,14Z)/20:3(5Z,8Z,11Z)) => DG(20:2(11Z,14Z)/20:3(5Z,8Z,11Z)/0:0) + Phosphate; enzyme: Lipin 1 (LPIN1)
6. Dihomo-gamma-Linolenoyl-CoA + DG(20:2(11Z,14Z)/20:3(5Z,8Z,11Z)/0:0) => Coenzyme A + TG(20:2(11Z,14Z)/20:3(5Z,8Z,11Z)/20:3(8Z,11Z,14Z)); enzyme: Diacylglycerol O-acyltransferase 1 (DGAT1)

## Linked pathways
Glycolysis via Dihydroxyacetone phosphate

## Proteins
Glycerol-3-phosphate dehydrogenase [NAD(+)], cytoplasmic (GPD1, Q5EA88); Dihydroxyacetone phosphate acyltransferase (GNPAT, A4IF87); Lipin 1 (LPIN1, E1BPE8); Diacylglycerol O-acyltransferase 1 (DGAT1, Q8MK44); 1-acyl-sn-glycerol-3-phosphate acyltransferase alpha (AGPAT1, Q95JH2)

## Metabolites
Coenzyme A; DG(20:2(11Z,14Z)/20:3(5Z,8Z,11Z)/0:0); Dihomo-gamma-Linolenoyl-CoA; Dihydroxyacetone phosphate; Eicosadienoyl-CoA; Glycerol 3-phosphate; Hydrogen Ion; LPA(20:2(11Z,14Z)/0:0); Meadoyl-CoA; NAD; NADH; PA(20:2(11Z,14Z)/20:3(5Z,8Z,11Z)); Phosphate; TG(20:2(11Z,14Z)/20:3(5Z,8Z,11Z)/20:3(8Z,11Z,14Z)); Water

## Summary
A triglyceride (TG, triacylglycerol, TAG, or triacylglyceride) is an ester derived from glycerol and three fatty acids. Triglycerides are the main constituents of body fat in humans and other animals, as well as vegetable fat. They are also present in the blood to enable the bidirectional transference of adipose fat and blood glucose from the liver, and are a major component of human skin oils (Wikipedia). De novo biosynthesis of triglycerides is also known as the phosphatidic acid pathway, and it is mainly associated with the liver and adipose tissue. All membrane-localized enzymes are coloured dark green in the image. First, dihydroxyacetone phosphate (or glycerone phosphate) from glycolysis is used by the cytosolic enzyme glycerol-3-phosphate dehydrogenase [NAD(+)] to synthesize sn-glycerol 3-phosphate. Second, the mitochondrial outer membrane enzyme glycerol-3-phosphate acyltransferase esterifies an acyl-group to the sn-1 position of sn-glycerol 3-phosphate to form 1-acyl-sn-glycerol 3-phosphate (lysophosphatidic acid or LPA). The next three steps are localized to the endoplasmic reticulum membrane. The enzyme 1-acyl-sn-glycerol-3-phosphate acyltransferase converts LPA into phosphatidic acid (1,2-diacyl-sn-glycerol 3-phosphate) by esterifying an acyl-group to the sn-2 position of the glycerol backbone. Next, magnesium-dependent phosphatidate phosphatase catalyzes the conversion of phosphatidic acid into diacylglycerol. Last, the enzyme diacylglycerol O-acyltransferase synthesizes triacylglycerol from diacylglycerol and a fatty acyl-CoA.

## References
PMID 8944226, PMID 16305752, PMID 11860120, PMID 19393038, PMID 11827942, PMID 12077321

Pathway: De Novo Triacylglycerol Biosynthesis TG(20:2(11Z,14Z)/20:3(5Z,8Z,11Z)/20:3(8Z,11Z,14Z)) (SMP0076487, PW077503)